output_orthofinder_from_sf301 (PaulineGHG/aucomana): ppGpp biosynthesis
Organism: an organism or community that the file does not name
4 reactions and 4 genes.

1. nucleoside diphosphate kinase (GDPKIN-RXN)
   GDP + ATP -> ADP + GTP  (cytosol)
   Genes: c3041

2. (p)ppGpp synthetase I (GTP pyrophosphokinase) (GDPPYPHOSKIN-RXN)
   ATP + GDP -> AMP + ppGpp + H+  (cytosol)
   Genes: (c3347) or (c4475)

3. (p)ppGpp synthetase I (GTP pyrophosphokinase) (GTPPYPHOSKIN-RXN)
   ATP + GTP -> pppGpp + AMP + H+  (cytosol)
   Genes: (c3347) or (c4475)

4. guanosine pentaphosphatase, exopolyphosphatase (PPPGPPHYDRO-RXN)
   H2O + pppGpp -> ppGpp + H+ + phosphate  (cytosol)
   Genes: c4699

Genes: c3041, c3347, c4475, c4699